142.3 (emmamglass/PATHGENN): Glycolysis / Gluconeogenesis
Organism: Borrelia turicatae
18 reactions and 21 genes.
The model file names no subsystems; reactions are grouped by the subsystem or pathway that their identifiers have in BiGG, VMH, KEGG or MetaCyc, so a group may be only a fragment of its pathway.
Identifiers like bce:BC0441 are KEGG genes, often of other species, which seem to stand in for this genome's matching genes.

1. ATP:alpha-D-glucose 6-phosphotransferase (rxn38359_c), EC 2.7.1.1, 2.7.1.2
   ALPHA-D-GLUCOSE + ATP ⇌ ADP + H+ + 6-O-phosphonato-alpha-D-glucopyranose  (cytosol)
   Genes: bce:BC0441 or myl:C3E77_01360 or plw:D5F53_09795

2. Protein-N(pai)-phosphohistidine:sugar N(pai)-phosphotransferase (rxn15363_c), EC 2.7.1.69
   Protein N-pros-phosphohistidine + ALPHA-D-GLUCOSE ⇌ Protein histidine + 6-O-phosphonato-alpha-D-glucopyranose  (cytosol)
   Genes: btu:BT0_B14 or btu:BT0559 or btu:BT0116 or btu:BT0_B15 or btu:BT0645

3. Protein-N(pai)-phosphohistidine:sugar N(pai)-phosphotransferase (rxn06678_c), EC 2.7.1.69
   Salicin + Protein N-pros-phosphohistidine ⇌ Salicin-6P + Protein histidine  (cytosol)
   Genes: btu:BT0559

4. Protein-N(pai)-phosphohistidine:sugar N(pai)-phosphotransferase (rxn06860_c), EC 2.7.1.69
   Ursin + Protein N-pros-phosphohistidine ⇌ Arbutin-6P + Protein histidine  (cytosol)
   Genes: btu:BT0559

5. RXN-6182 (rxn38399_c), EC 5.3.1.9
   6-O-phosphonato-alpha-D-glucopyranose ⇌ 6-O-phosphonato-beta-D-fructofuranose  (cytosol)
   Genes: btu:BT0730 or bcw:Q7M_741

6. 6-phosphofructokinase (rxn38004_c), EC 2.7.1.11
   ATP + 6-O-phosphonato-beta-D-fructofuranose ⇌ 1,6-di-O-phosphonato-beta-D-fructofuranose + ADP + H+  (cytosol)
   Genes: btu:BT0727

7. 1,6-Diphosphofructose aldolase (rxn38097_c), EC 4.1.2.13
   1,6-di-O-phosphonato-beta-D-fructofuranose ⇌ Glycerone-phosphate + Glyceraldehyde3-phosphate  (cytosol)
   Genes: bpak:X966_02225

8. Triosephosphate Isomerase (rxn33035_c), EC 5.3.1.1
   Glyceraldehyde3-phosphate ⇌ Glycerone-phosphate  (cytosol)
   Genes: btu:BT0055

9. 3-phosphoglyceraldehyde dehydrogenase (rxn38113_c), EC 1.2.1.12, 1.2.1.59
   NAD + Phosphate + Glyceraldehyde3-phosphate ⇌ NADH + H+ + 1,3-Bisphospho-D-glycerate  (cytosol)
   Genes: btu:BT0057

10. 3-PGK (rxn38257_c), EC 2.7.2.3
   ATP + 3-Phosphoglycerate ⇌ ADP + 1,3-Bisphospho-D-glycerate  (cytosol)
   Genes: btu:BT0056

11. Glucokinase (rxn33404_c), EC 2.7.1.1, 2.7.1.2
   beta-D-Glucose + ATP ⇌ ADP + H+ + beta-D-Glucose 6-phosphate  (cytosol)
   Genes: bce:BC0441 or myl:C3E77_01360 or plw:D5F53_09795

12. Glucose-6-Phosphate Isomerase (rxn34220_c), EC 5.1.3.15, 5.3.1.9
   D-glucose-6-phosphate ⇌ beta-D-Glucose 6-phosphate  (cytosol)
   Genes: btu:BT0730 or bcw:Q7M_741

13. Glucose-6-Phosphate Isomerase (rxn33486_c), EC 5.3.1.9
   beta-D-Glucose 6-phosphate ⇌ D-fructose-6-phosphate  (cytosol)
   Genes: btu:BT0730 or bcw:Q7M_741

14. Phosphoglucomutase (rxn33867_c), EC 5.4.2.2, 5.4.2.5
   Glucose-1-phosphate ⇌ D-glucose-6-phosphate  (cytosol)
   Genes: btu:BT0004 or stur:STURON_00823

15. (S)-Lactate:NAD+ oxidoreductase (rxn34240_c), EC 1.1.1.27
   L-Lactate + NAD ⇌ NADH + Pyruvate + H+  (cytosol)
   Genes: btu:BT0087

16. ATP:pyruvate 2-O-phosphotransferase (rxn35242_c), EC 2.7.1.40
   ADP + Phosphoenolpyruvate + H+ ⇌ ATP + Pyruvate  (cytosol)
   Genes: btu:BT0348

17. 2-Phospho-D-glycerate 2,3-phosphomutase (rxn35234_c), EC 5.4.2.1, 5.4.2.11, 5.4.2.12
   3-Phosphoglycerate ⇌ 2-Phospho-D-glycerate  (cytosol)
   Genes: btu:BT0658

18. 14-3-2-protein (rxn37953_c), EC 4.2.1.11
   2-Phospho-D-glycerate ⇌ H2O + Phosphoenolpyruvate  (cytosol)
   Genes: btu:BT0337